Sphingolipid metabolism in Escherichia coli DEC1A
Subsystem of AGORA2 Escherichia coli DEC1A, a genome-scale metabolic model of Escherichia coli DEC1A, version 2.01. It holds 13 reactions and 8 genes.

1. N-Acetyl-D-galactosaminyl-(N-acetylneuraminyl)-D-galactosyl-D-glucosylceramide Hydrolase (AGAGGCERH)
   N-Acetyl-D-galactosaminyl-1,4-beta-N-acetylneuraminyl-2,3-alpha-D- galactosyl-1,4-beta-D-glucosylceramide + H2O ⇌ N-acetylneuraminate + GA2  (cytosol)
   Genes: WP_000871489.1

2. (N-Acetylneuraminyl)-D-galactosyl-D-glucosylceramide hydrolase (DGALGCH)
   beta-D-Galactosyl-1,4-beta-D-glucosylceramide + N-acetylneuraminate ⇌ alpha-N-acetylneuraminosyl-(2->3)-beta-D-galactosyl-(1->4)-beta-D-glucosylceramide(1-) + H2O  (cytosol)
   Genes: WP_000871489.1

3. beta-D-Galactosyl-1,4-beta-D-glucosylceramide galactohydrolase (BGBGCGH)
   beta-D-Galactosyl-1,4-beta-D-glucosylceramide + H2O ⇌ D-Galactose + D-glucosyl-N-acylsphingosine  (cytosol)
   Genes: WP_000177862.1 or BE46_RS21205

4. beta-D-Galactosyl-1,4-beta-D-glucosylceramide galactohydrolase (BGSLGCGH)
   beta-D-Galactosyl-1,4-beta-D-glucosylceramide + H2O ⇌ beta D-Galactose + D-glucosyl-N-acylsphingosine  (cytosol)
   Genes: BE46_RS21205 or WP_000177862.1

5. Phosphatidate Phosphatase (HMR_0767), EC 3.1.3.4
   ceramide 1-phosphate(2-) + H2O → N-acylsphingosine + phosphate  (cytosol)
   Genes: WP_001298457.1

6. Sphingomyelin Synthase (Homo Sapiens) (SMS)
   N-acylsphingosine + Phosphatidylcholine → diglyceride + sphingomyelin betaine  (cytosol)
   Genes: WP_000461632.1

7. Sphingomyelin Phosphodiesterase (HMR_0795), EC 3.1.4.12
   H2O + sphingomyelin betaine → choline phosphate(1-) + N-acylsphingosine + H+  (cytosol)
   Genes: BE46_RS01715

8. S-Adenosyl-L-Methionine:Phosphodimethylethanolamine N-Methyltransferase (r0789), EC 2.1.1.103
   Phosphodimethylethanolamine + S-Adenosyl-L-methionine ⇌ S-Adenosyl-L-homocysteine + choline phosphate(1-)  (cytosol)
   Genes: WP_000139091.1

9. S-Adenosyl-L-Methionine:Methylethanolamine Phosphate N-Methyltransferase (r0788), EC 2.1.1.103
   N-methylethanolaminium phosphate(1-) + S-Adenosyl-L-methionine ⇌ Phosphodimethylethanolamine + S-Adenosyl-L-homocysteine + 2 H+  (cytosol)
   Genes: WP_000139091.1

10. Phosphatidate Phosphatase (HMR_0775), EC 3.1.3.4
   H2O + sphingosine 1-phosphate(1-) → phosphate + sphingosine(1+)  (cytosol)
   Genes: WP_001298457.1

11. Sialidase, Cytosol (Neu2) (NEU21)
   N-acetylneuraminosyl-D-galactosyl-N-acetyl-D-galactosaminyl-(N-acetylneuraminosyl)-D-galactosyl-D-glucosylceramide dianion + H2O → N-acetylneuraminate + ganglioside GM1  (cytosol)
   Genes: WP_000871489.1

12. Serine C-Palmitoyltransferase (SERPT), EC 2.3.1.50
   H+ + Palmitoyl-CoA (n-C16:0CoA) + L-serine → (2S)-1-hydroxy-3-oxooctadecan-2-aminium + CO2 + CoA  (cytosol)
   Genes: WP_000184860.1

13. 3-Sn-Phosphatidate Phosphohydrolase Sphingolipid Metabolism (r0787), EC 3.1.3.4
   H2O + (2S,3R)-2-azaniumyl-3-hydroxyoctadecyl phosphate → phosphate + sphinganine(1+)  (cytosol)
   Genes: WP_001298457.1

Genes: WP_000871489.1, WP_000177862.1, BE46_RS21205, WP_001298457.1, BE46_RS01715, WP_000184860.1, WP_000461632.1, WP_000139091.1